A KEGG organism pathway
Organism: Chlamydia trachomatis D/SotonD1 (Prokaryotes > Bacteria > Chlamydiota > Chlamydia)
Genes are placed on KEGG's reference pathway by orthology. The organism may not use every step.
Only part of this genome's gene assignments is listed here.

Reaction sequence 1
Step 1: Acetyl-[acyl-carrier protein] + Malonyl-[acyl-carrier protein] => Acetoacetyl-[acp]. Acetyl-[acyl-carrier protein] + Malonyl-[acyl-carrier protein] <=> Acetoacetyl-[acp] + CO2 + Acyl-carrier protein (R04355, EC 2.3.1.179). Catalysed by 3-oxoacyl-[acyl-carrier-protein] synthase II: SOTOND1_00825.
Step 2: Acetoacetyl-[acp] => (3R)-3-Hydroxybutanoyl-[acyl-carrier protein]. (3R)-3-Hydroxybutanoyl-[acyl-carrier protein] + NADP+ <=> Acetoacetyl-[acp] + NADPH + H+ (R04533, EC 1.1.1.100). Catalysed by 3-oxoacyl-[acyl-carrier protein] reductase: SOTOND1_00247.
Step 3: (3R)-3-Hydroxybutanoyl-[acyl-carrier protein] => But-2-enoyl-[acyl-carrier protein]. (3R)-3-Hydroxybutanoyl-[acyl-carrier protein] <=> But-2-enoyl-[acyl-carrier protein] + H2O (R04428, EC 4.2.1.59). Catalysed by 3-hydroxyacyl-[acyl-carrier-protein] dehydratase: SOTOND1_00566.
Step 4: But-2-enoyl-[acyl-carrier protein] => Butyryl-[acp]. Butyryl-[acp] + NAD+ <=> But-2-enoyl-[acyl-carrier protein] + NADH + H+ (R04429, EC 1.3.1.9). Catalysed by enoyl-[acyl-carrier protein] reductase I: SOTOND1_00106. Alternatively: Butyryl-[acp] + NADP+ <=> But-2-enoyl-[acyl-carrier protein] + NADPH + H+ (R04430, EC 1.3.1.10). Catalysed by enoyl-[acyl-carrier protein] reductase I: SOTOND1_00106.
Step 5: Butyryl-[acp] + Malonyl-[acyl-carrier protein] => 3-Oxohexanoyl-[acp]. Butyryl-[acp] + Malonyl-[acyl-carrier protein] <=> 3-Oxohexanoyl-[acp] + CO2 + Acyl-carrier protein (R04952, EC 2.3.1.179). Catalysed by 3-oxoacyl-[acyl-carrier-protein] synthase II: SOTOND1_00825.
Step 6: 3-Oxohexanoyl-[acp] => (3R)-3-Hydroxyhexanoyl-[acyl-carrier protein]. (3R)-3-Hydroxyhexanoyl-[acyl-carrier protein] + NADP+ <=> 3-Oxohexanoyl-[acp] + NADPH + H+ (R04953, EC 1.1.1.100). Catalysed by 3-oxoacyl-[acyl-carrier protein] reductase: SOTOND1_00247.
Step 7: (3R)-3-Hydroxyhexanoyl-[acyl-carrier protein] => trans-Hex-2-enoyl-[acp]. (3R)-3-Hydroxyhexanoyl-[acyl-carrier protein] <=> trans-Hex-2-enoyl-[acp] + H2O (R04954, EC 4.2.1.59). Catalysed by 3-hydroxyacyl-[acyl-carrier-protein] dehydratase: SOTOND1_00566.
Step 8: trans-Hex-2-enoyl-[acp] => Hexanoyl-[acp]. Hexanoyl-[acp] + NAD+ <=> trans-Hex-2-enoyl-[acp] + NADH + H+ (R04955, EC 1.3.1.9). Catalysed by enoyl-[acyl-carrier protein] reductase I: SOTOND1_00106. Alternatively: Hexanoyl-[acp] + NADP+ <=> trans-Hex-2-enoyl-[acp] + NADPH + H+ (R04956, EC 1.3.1.10). Catalysed by enoyl-[acyl-carrier protein] reductase I: SOTOND1_00106.
Step 9: Hexanoyl-[acp] + Malonyl-[acyl-carrier protein] => 3-Oxooctanoyl-[acp]. Hexanoyl-[acp] + Malonyl-[acyl-carrier protein] <=> 3-Oxooctanoyl-[acp] + CO2 + Acyl-carrier protein (R04957, EC 2.3.1.179). Catalysed by 3-oxoacyl-[acyl-carrier-protein] synthase II: SOTOND1_00825.
Step 10: 3-Oxooctanoyl-[acp] => (3R)-3-Hydroxyoctanoyl-[acyl-carrier protein]. (3R)-3-Hydroxyoctanoyl-[acyl-carrier protein] + NADP+ <=> 3-Oxooctanoyl-[acp] + NADPH + H+ (R04536, EC 1.1.1.100). Catalysed by 3-oxoacyl-[acyl-carrier protein] reductase: SOTOND1_00247.
Step 11: (3R)-3-Hydroxyoctanoyl-[acyl-carrier protein] => trans-Oct-2-enoyl-[acp]. (3R)-3-Hydroxyoctanoyl-[acyl-carrier protein] <=> trans-Oct-2-enoyl-[acp] + H2O (R04537, EC 4.2.1.59). Catalysed by 3-hydroxyacyl-[acyl-carrier-protein] dehydratase: SOTOND1_00566.
Step 12: trans-Oct-2-enoyl-[acp] => Octanoyl-[acp]. Octanoyl-[acp] + NAD+ <=> trans-Oct-2-enoyl-[acp] + NADH + H+ (R04958, EC 1.3.1.9). Catalysed by enoyl-[acyl-carrier protein] reductase I: SOTOND1_00106. Alternatively: Octanoyl-[acp] + NADP+ <=> trans-Oct-2-enoyl-[acp] + NADPH + H+ (R04959, EC 1.3.1.10). Catalysed by enoyl-[acyl-carrier protein] reductase I: SOTOND1_00106.
Step 13: Octanoyl-[acp] + Malonyl-[acyl-carrier protein] => 3-Oxodecanoyl-[acp]. Octanoyl-[acp] + Malonyl-[acyl-carrier protein] <=> 3-Oxodecanoyl-[acp] + CO2 + Acyl-carrier protein (R04960, EC 2.3.1.179). Catalysed by 3-oxoacyl-[acyl-carrier-protein] synthase II: SOTOND1_00825.
Step 14: 3-Oxodecanoyl-[acp] => (3R)-3-Hydroxydecanoyl-[acyl-carrier protein]. (3R)-3-Hydroxydecanoyl-[acyl-carrier protein] + NADP+ <=> 3-Oxodecanoyl-[acp] + NADPH (R04534, EC 1.1.1.100). Catalysed by 3-oxoacyl-[acyl-carrier protein] reductase: SOTOND1_00247.
Step 15: (3R)-3-Hydroxydecanoyl-[acyl-carrier protein] => trans-Dec-2-enoyl-[acp]. (3R)-3-Hydroxydecanoyl-[acyl-carrier protein] <=> trans-Dec-2-enoyl-[acp] + H2O (R04535, EC 4.2.1.59). Catalysed by 3-hydroxyacyl-[acyl-carrier-protein] dehydratase: SOTOND1_00566.
Step 16: trans-Dec-2-enoyl-[acp] => Decanoyl-[acp]. Decanoyl-[acp] + NAD+ <=> trans-Dec-2-enoyl-[acp] + NADH + H+ (R04961, EC 1.3.1.9). Catalysed by enoyl-[acyl-carrier protein] reductase I: SOTOND1_00106. Alternatively: Decanoyl-[acp] + NADP+ <=> trans-Dec-2-enoyl-[acp] + NADPH + H+ (R04962, EC 1.3.1.10). Catalysed by enoyl-[acyl-carrier protein] reductase I: SOTOND1_00106.
Step 17: Decanoyl-[acp] + Malonyl-[acyl-carrier protein] => 3-Oxododecanoyl-[acp]. Decanoyl-[acp] + Malonyl-[acyl-carrier protein] <=> 3-Oxododecanoyl-[acp] + CO2 + Acyl-carrier protein (R04963, EC 2.3.1.179). Catalysed by 3-oxoacyl-[acyl-carrier-protein] synthase II: SOTOND1_00825.
Step 18: 3-Oxododecanoyl-[acp] => (3R)-3-Hydroxydodecanoyl-[acyl-carrier protein]. (3R)-3-Hydroxydodecanoyl-[acyl-carrier protein] + NADP+ <=> 3-Oxododecanoyl-[acp] + NADPH + H+ (R04964, EC 1.1.1.100). Catalysed by 3-oxoacyl-[acyl-carrier protein] reductase: SOTOND1_00247.
Step 19: (3R)-3-Hydroxydodecanoyl-[acyl-carrier protein] => trans-Dodec-2-enoyl-[acp]. (3R)-3-Hydroxydodecanoyl-[acyl-carrier protein] <=> trans-Dodec-2-enoyl-[acp] + H2O (R04965, EC 4.2.1.59). Catalysed by 3-hydroxyacyl-[acyl-carrier-protein] dehydratase: SOTOND1_00566.
Step 20: trans-Dodec-2-enoyl-[acp] => Dodecanoyl-[acyl-carrier protein]. Dodecanoyl-[acyl-carrier protein] + NAD+ <=> trans-Dodec-2-enoyl-[acp] + NADH + H+ (R04724, EC 1.3.1.9). Catalysed by enoyl-[acyl-carrier protein] reductase I: SOTOND1_00106. Alternatively: Dodecanoyl-[acyl-carrier protein] + NADP+ <=> trans-Dodec-2-enoyl-[acp] + NADPH + H+ (R04725, EC 1.3.1.10). Catalysed by enoyl-[acyl-carrier protein] reductase I: SOTOND1_00106.
Step 21: Dodecanoyl-[acyl-carrier protein] + Malonyl-[acyl-carrier protein] => 3-Oxotetradecanoyl-[acp]. Dodecanoyl-[acyl-carrier protein] + Malonyl-[acyl-carrier protein] <=> 3-Oxotetradecanoyl-[acp] + CO2 + Acyl-carrier protein (R04726, EC 2.3.1.179). Catalysed by 3-oxoacyl-[acyl-carrier-protein] synthase II: SOTOND1_00825.
Step 22: 3-Oxotetradecanoyl-[acp] => (3R)-3-Hydroxytetradecanoyl-[acyl-carrier protein]. (3R)-3-Hydroxytetradecanoyl-[acyl-carrier protein] + NADP+ <=> 3-Oxotetradecanoyl-[acp] + NADPH + H+ (R04566, EC 1.1.1.100). Catalysed by 3-oxoacyl-[acyl-carrier protein] reductase: SOTOND1_00247.
Step 23: (3R)-3-Hydroxytetradecanoyl-[acyl-carrier protein] => trans-Tetradec-2-enoyl-[acp]. (3R)-3-Hydroxytetradecanoyl-[acyl-carrier protein] <=> trans-Tetradec-2-enoyl-[acp] + H2O (R04568, EC 4.2.1.59). Catalysed by 3-hydroxyacyl-[acyl-carrier-protein] dehydratase: SOTOND1_00566.
Step 24: trans-Tetradec-2-enoyl-[acp] => Tetradecanoyl-[acp]. Tetradecanoyl-[acp] + NAD+ <=> trans-Tetradec-2-enoyl-[acp] + NADH + H+ (R04966, EC 1.3.1.9). Catalysed by enoyl-[acyl-carrier protein] reductase I: SOTOND1_00106. Alternatively: Tetradecanoyl-[acp] + NADP+ <=> trans-Tetradec-2-enoyl-[acp] + NADPH + H+ (R04967, EC 1.3.1.10). Catalysed by enoyl-[acyl-carrier protein] reductase I: SOTOND1_00106.
Step 25: Tetradecanoyl-[acp] + Malonyl-[acyl-carrier protein] => 3-Oxohexadecanoyl-[acp]. Tetradecanoyl-[acp] + Malonyl-[acyl-carrier protein] <=> 3-Oxohexadecanoyl-[acp] + CO2 + Acyl-carrier protein (R04968, EC 2.3.1.179). Catalysed by 3-oxoacyl-[acyl-carrier-protein] synthase II: SOTOND1_00825.
Step 26: 3-Oxohexadecanoyl-[acp] => (3R)-3-Hydroxypalmitoyl-[acyl-carrier protein]. (3R)-3-Hydroxypalmitoyl-[acyl-carrier protein] + NADP+ <=> 3-Oxohexadecanoyl-[acp] + NADPH + H+ (R04543, EC 1.1.1.100). Catalysed by 3-oxoacyl-[acyl-carrier protein] reductase: SOTOND1_00247.
Step 27: (3R)-3-Hydroxypalmitoyl-[acyl-carrier protein] => trans-Hexadec-2-enoyl-[acp]. (3R)-3-Hydroxypalmitoyl-[acyl-carrier protein] <=> trans-Hexadec-2-enoyl-[acp] + H2O (R04544, EC 4.2.1.59). Catalysed by 3-hydroxyacyl-[acyl-carrier-protein] dehydratase: SOTOND1_00566.
Step 28: trans-Hexadec-2-enoyl-[acp] => Hexadecanoyl-[acp]. Hexadecanoyl-[acp] + NAD+ <=> trans-Hexadec-2-enoyl-[acp] + NADH + H+ (R04969, EC 1.3.1.9). Catalysed by enoyl-[acyl-carrier protein] reductase I: SOTOND1_00106. Alternatively: Hexadecanoyl-[acp] + NADP+ <=> trans-Hexadec-2-enoyl-[acp] + NADPH + H+ (R04970, EC 1.3.1.10). Catalysed by enoyl-[acyl-carrier protein] reductase I: SOTOND1_00106.

Reaction sequence 2 (genes listed for only part of it)
Step 1: Acetyl-CoA => Malonyl-CoA. ATP + Acetyl-CoA + HCO3- <=> ADP + Orthophosphate + Malonyl-CoA (R00742, EC 6.4.1.2). Catalysed by acetyl-CoA carboxylase, biotin carboxylase subunit: SOTOND1_00126; acetyl-CoA carboxylase carboxyl transferase subunit alpha: SOTOND1_00275; acetyl-CoA carboxylase carboxyl transferase subunit beta: SOTOND1_00304; acetyl-CoA carboxylase biotin carboxyl carrier protein: SOTOND1_00125.
Step 2: Malonyl-CoA => Malonyl-[acyl-carrier protein]. Malonyl-CoA + Acyl-carrier protein <=> CoA + Malonyl-[acyl-carrier protein] (R01626, EC 2.3.1.39). Catalysed by [acyl-carrier-protein] S-malonyltransferase: SOTOND1_00248.
Step 3: From the substrate of step 1: Acetyl-CoA => Acetyl-[acyl-carrier protein]. Reaction R01624.
Step 4: Acetyl-[acyl-carrier protein] + Malonyl-[acyl-carrier protein] => Acetoacetyl-[acp]. Reaction R04355 (SOTOND1_00825), as in step 1 of reaction sequence 1.
* Alternative to steps 3-4: Acetyl-CoA + Malonyl-[acyl-carrier protein] => Acetoacetyl-[acp]. Acetyl-CoA + Malonyl-[acyl-carrier protein] <=> Acetoacetyl-[acp] + CoA + CO2 (R10707, EC 2.3.1.180). Catalysed by 3-oxoacyl-[acyl-carrier-protein] synthase III: SOTOND1_00249.

Further reactions
* Hexadecanoyl-[acp] => 3-Oxostearoyl-[acp]. Hexadecanoyl-[acp] + Malonyl-[acyl-carrier protein] <=> 3-Oxostearoyl-[acp] + Acyl-carrier protein + CO2 (R07762, EC 2.3.1.179). Catalysed by 3-oxoacyl-[acyl-carrier-protein] synthase II: SOTOND1_00825.
* 3-Oxostearoyl-[acp] => (3R)-3-Hydroxyoctadecanoyl-[acyl-carrier protein]. 3-Oxostearoyl-[acp] + NADPH + H+ <=> (3R)-3-Hydroxyoctadecanoyl-[acyl-carrier protein] + NADP+ (R07763, EC 1.1.1.100). Catalysed by 3-oxoacyl-[acyl-carrier protein] reductase: SOTOND1_00247.
* (3R)-3-Hydroxyoctadecanoyl-[acyl-carrier protein] => (2E)-Octadecenoyl-[acp]. (3R)-3-Hydroxyoctadecanoyl-[acyl-carrier protein] <=> (2E)-Octadecenoyl-[acp] + H2O (R07764, EC 2.3.1.-, 4.2.1.-). Catalysed by 3-hydroxyacyl-[acyl-carrier-protein] dehydratase: SOTOND1_00566.
* (2E)-Octadecenoyl-[acp] => Octadecanoyl-[acyl-carrier protein]. (2E)-Octadecenoyl-[acp] + NADH + H+ <=> Octadecanoyl-[acyl-carrier protein] + NAD+ (R07765, EC 1.3.1.9). Catalysed by enoyl-[acyl-carrier protein] reductase I: SOTOND1_00106.

This pathway is Fatty acid metabolism - Chlamydia trachomatis D/SotonD1.
KEGG pathway ctrd01212
Class: Pathway map

Modules complete in this genome
* Fatty acid biosynthesis, initiation (M00082)
* Fatty acid biosynthesis, elongation (M00083)
